beta-Alanine metabolism in an organism or community that the file does not name
Subsystem of Pf_fromGenome_PpBiomass_gapfilled_ATPM_v6 (auz107/DS_Lab), a genome-scale metabolic model of an organism or community that the file does not name. It holds 3 reactions and 6 genes.
The model file names no subsystems; reactions are grouped by the subsystem or pathway that their identifiers have in BiGG, VMH, KEGG or MetaCyc, so a group may be only a fragment of its pathway.

1. L-Alanine:3-oxopropanoate aminotransferase (rxn00656_c0), EC 2.6.1.18
   L-Alanine + 3-Oxopropanoate <-> Pyruvate + beta-Alanine  (cytosol_0)
   Genes: kb|g.392.peg.6245 or kb|g.392.peg.5091

2. Pantoate beta alanine ligase AMP forming (rxn01791_c0), EC 6.3.2.1
   Pantoate + beta-Alanine + ATP -> PPi + AMP + PAN  (cytosol_0)
   Genes: kb|g.392.peg.4926

3. 3-Oxopropanoate:NAD+ oxidoreductase (decarboxylating, (rxn00501_c0), EC 1.2.1.18, 1.2.1.27
   CoA + NAD + 3-Oxopropanoate <-> Acetyl-CoA + CO2 + NADH  (cytosol_0)
   Genes: kb|g.392.peg.6021 or kb|g.392.peg.4809 or kb|g.392.peg.1282

Genes: kb|g.392.peg.6245, kb|g.392.peg.5091, kb|g.392.peg.4926, kb|g.392.peg.6021, kb|g.392.peg.4809, kb|g.392.peg.1282